BiGGr 1045010_61: genome-scale metabolic model of Escherichia coli O157 (genome 1045010.61)
A strain model in the BiGGr repository.

The model has 2711 reactions, 1877 metabolites and 1421 genes. Metabolites by compartment: cytosol 1071, periplasm 465, extracellular space 341.
The model file names no subsystems; reactions are grouped by the subsystem or pathway that their identifiers have in BiGG, VMH, KEGG or MetaCyc, so a group may be only a fragment of its pathway.

Subsystems (reactions, genes):
- Reactions with no subsystem: 561, 219
- Exchange and demand reactions: 337, 0
- Transport, Inner Membrane: 301, 265
- Transport, Outer Membrane Porin: 268, 9
- Alternate Carbon Metabolism: 208, 178
- Cofactor and Prosthetic Group Biosynthesis: 144, 131
- Transport: 131, 100
- Nucleotide Salvage Pathway: 128, 80
- Inorganic Ion Transport and Metabolism: 68, 70
- Cell Envelope Biosynthesis: 54, 37
- Oxidative Phosphorylation: 49, 92
- Glycerophospholipid metabolism: 39, 11
- Transport, Outer Membrane: 39, 22
- Arginine and proline metabolism: 38, 40
- Membrane Lipid Metabolism: 29, 9
- Purine and Pyrimidine Biosynthesis: 26, 21
- Tyrosine, Tryptophan, and Phenylalanine Metabolism: 24, 24
- Lipopolysaccharide Biosynthesis / Recycling: 22, 23
- Threonine and Lysine Metabolism: 19, 26
- Glycolysis / Gluconeogenesis: 18, 31
- Glycine and Serine Metabolism: 18, 20
- Valine, leucine, and isoleucine metabolism: 16, 17
- Nitrogen metabolism: 14, 12
- Methionine Metabolism: 14, 10
- Citric Acid Cycle: 12, 21
- Cysteine Metabolism: 12, 20
- Pentose phosphate pathway: 12, 13
- Nucleotide Metabolism: 9, 9
- Pyruvate metabolism: 9, 34
- Methylglyoxal Metabolism: 9, 10
- Alanine and Aspartate Metabolism: 8, 12
- Histidine metabolism: 8, 9
- Metabolite Repair: 8, 2
- Anaplerotic Reactions: 7, 8
- Folate Metabolism: 7, 8
- Cofactor and Prosthetic Group Metabolism: 5, 7
- Glyoxylate Metabolism: 5, 5
- Murein Recycling: 5, 5
- Glutamate metabolism: 4, 6
- Purine metabolism: 3, 2
- Amino Acid Metabolism: 2, 2
- Carbohydrates and related molecules: 2, 3
- Alternate Carbon: 2, 2
- Inorganic polyphosphates metabolism: 1, 3
- Vitamins & Cofactor Biosynthesis: 1, 1
- Nicotinate and nicotinamide metabolism: 1, 2
- Cell Wall/Membrane/Envelope Metabolism: 1, 1
- Folate biosynthesis: 1, 1
- Nucleotides and nucleic acids: 1, 0
- Carbohydrate Metabolism: 1, 1
- Pyrimidine metabolism: 1, 2
- Glycine, serine and threonine metabolism: 1, 1
- Alternate Carbon and Nitrogen source, Amines and Polyamines Metabolism: 1, 1
- Galactose metabolism: 1, 1
- Amino acids and related molecules: 1, 1
- ROS Detoxification: 1, 2
- Other Amino Acid Metabolism: 1, 1
- Biomass and maintenance functions: 1, 0
- Glutathione metabolism: 1, 1
- Benzoate degradation: 1, 1

Biomass reaction Biomass reaction: 0.000223 (6R)-10-formyltetrahydrofolate(2-) [cytosol] + 2.6e-05 di-mu-sulfido-diiron(2+) [cytosol] + 0.000223 3-(all-trans-octaprenyl)benzene-1,2-diol [cytosol] + 0.00026 tetra-mu3-sulfido-tetrairon(2+) [cytosol] + 0.513689 L-alanine [cytosol] + 0.000223 (S)-S-adenosyl-L-methionine [cytosol] + 0.295792 L-argininium(1+) [cytosol] + 0.241055 L-asparagine [cytosol] + 0.241055 L-aspartate(1-) [cytosol] + 75.5522 ATP(4-) [cytosol] + 2e-06 biotinate [cytosol] + 0.005205 calcium(2+) [cytosol] + 0.005205 chloride [cytosol] + 0.000576 coenzyme A(4-) [cytosol] + 2.5e-05 cobalt(2+) [cytosol] + 0.133508 CTP(4-) [cytosol] + 0.000709 copper(2+) [cytosol] + 0.09158 L-cysteine zwitterion [cytosol] + 0.026166 dATP(4-) [cytosol] + 0.027017 dCTP(4-) [cytosol] + 0.027017 dGTP(4-) [cytosol] + 0.026166 dTTP(4-) [cytosol] + 0.000223 Flavin adenine dinucleotide oxidized [cytosol] + 0.006715 iron(2+) [cytosol] + 0.007808 iron(3+) [cytosol] + 0.26316 L-glutamine [cytosol] + 0.26316 L-glutamate(1-) [cytosol] + 0.612638 glycine [cytosol] + 0.215096 GTP(4-) [cytosol] + 70.0288 water [cytosol] + 0.094738 L-histidine zwitterion [cytosol] + 0.290529 L-isoleucine zwitterion [cytosol] + 0.195193 potassium(1+) [cytosol] + 0.019456 (KDO)2-lipid IVA(6-) [extracellular space] + 0.450531 L-leucine zwitterion [cytosol] + 0.343161 L-lysinium(1+) [cytosol] + 0.153686 L-methionine [cytosol] + 0.008675 magnesium(2+) [cytosol] + 0.000223 (6R)-5,10-methylenetetrahydrofolate(2-) [cytosol] + 0.000691 manganese(2+) [cytosol] + 7e-06 molybdate [cytosol] + 0.013894 Two disacharide linked murein units, pentapeptide crosslinked tetrapeptide (A2pm->D-ala) (middle of chain) [periplasm] + 0.001831 NAD(1-) [cytosol] + 0.000447 NADP(3-) [cytosol] + 0.013013 ammonium [cytosol] + 0.000323 nickel(2+) [cytosol] + 0.063814 1,2-dihexadecanoyl-sn-glycero-3-phosphoethanolamine zwitterion [periplasm] + 0.075214 Phosphatidylethanolamine (dihexadec-9enoyl, n-C16:1) [periplasm] + 0.185265 L-phenylalanine zwitterion [cytosol] + 0.000223 ferroheme b(2-) [cytosol] + 0.221055 L-proline [cytosol] + 0.000223 pyridoxal 5'-phosphate(2-) [cytosol] + 0.000223 riboflavin [cytosol] + 0.215792 L-serine [cytosol] + 0.000223 siroheme(8-) [cytosol] + 0.004338 sulfate [cytosol] + 9.8e-05 succinyl-CoA(5-) [cytosol] + 0.000223 (6S)-5,6,7,8-tetrahydrofolate(2-) [cytosol] + 0.000223 thiamine(1+) diphosphate(3-) [cytosol] + 0.253687 L-threonine zwitterion [cytosol] + 0.056843 L-tryptophan zwitterion [cytosol] + 0.137896 L-tyrosine [cytosol] + 5.5e-05 ditrans,polycis-undecaprenyl diphosphate(3-) [cytosol] + 0.144104 UTP(4-) [cytosol] + 0.423162 L-valine zwitterion [cytosol] + 0.000341 zinc(2+) [cytosol] => 75.3772 ADP(3-) [cytosol] + 75.3772 hydron [cytosol] + 75.3732 hydrogenphosphate [cytosol] + 0.773903 diphosphate(3-) [cytosol]

Biomass reaction Biomass reaction: 0.000223 (6R)-10-formyltetrahydrofolate(2-) [cytosol] + 0.000223 2-demethylmenaquinol-8 [cytosol] + 2.5e-05 di-mu-sulfido-diiron(2+) [cytosol] + 0.000248 tetra-mu3-sulfido-tetrairon(2+) [cytosol] + 0.000223 5-Methyltetrahydrofolate [cytosol] + 0.000279 acetyl-CoA(4-) [cytosol] + 0.000223 cobamamide [cytosol] + 0.499149 L-alanine [cytosol] + 0.000223 (S)-S-adenosyl-L-methionine [cytosol] + 0.28742 L-argininium(1+) [cytosol] + 0.234232 L-asparagine [cytosol] + 0.234232 L-aspartate(1-) [cytosol] + 75.5522 ATP(4-) [cytosol] + 2e-06 biotinate [cytosol] + 0.004952 calcium(2+) [cytosol] + 0.000223 chorismate(2-) [cytosol] + 0.004952 chloride [cytosol] + 0.002944 Cardiolipin (tetrahexadecanoyl, n-C16:0) [periplasm] + 0.00229 Cardiolipin (tetrahexadec-9-enoyl, n-C16:1) [periplasm] + 0.00118 Cardiolipin (tetraoctadec-11-enoyl, n-C18:1) [periplasm] + 0.000168 coenzyme A(4-) [cytosol] + 2.4e-05 cobalt(2+) [cytosol] + 0.008151 Core oligosaccharide lipid A [extracellular space] + 0.129799 CTP(4-) [cytosol] + 0.000674 copper(2+) [cytosol] + 0.088988 L-cysteine zwitterion [cytosol] + 0.024805 dATP(4-) [cytosol] + 0.025612 dCTP(4-) [cytosol] + 0.025612 dGTP(4-) [cytosol] + 0.024805 dTTP(4-) [cytosol] + 0.000223 enterobactin [cytosol] + 0.000223 Flavin adenine dinucleotide oxidized [cytosol] + 0.006388 iron(2+) [cytosol] + 0.007428 iron(3+) [cytosol] + 0.255712 L-glutamine [cytosol] + 0.255712 L-glutamate(1-) [cytosol] + 0.595297 glycine [cytosol] + 0.154187 Glycogen [cytosol] + 0.000223 glutathionate(1-) [cytosol] + 0.209121 GTP(4-) [cytosol] + 70.0288 water [cytosol] + 0.000223 ferroheme o(2-) [cytosol] + 0.092056 L-histidine zwitterion [cytosol] + 0.282306 L-isoleucine zwitterion [cytosol] + 0.18569 potassium(1+) [cytosol] + 0.437778 L-leucine zwitterion [cytosol] + 3e-06 Lipoate (protein bound) [cytosol] + 0.333448 L-lysinium(1+) [cytosol] + 3.1e-05 malonyl-CoA(5-) [cytosol] + 0.149336 L-methionine [cytosol] + 0.008253 magnesium(2+) [cytosol] + 0.000223 (6R)-5,10-methylenetetrahydrofolate(2-) [cytosol] + 0.000658 manganese(2+) [cytosol] + 7e-06 molybdate [cytosol] + 7e-06 Molybdopterin cytosine dinucleotide [cytosol] + 7e-06 Molybdopterin guanine dinucleotide [cytosol] + 0.000223 menaquinol-8 [cytosol] + 0.001345 Two linked disacharide tripeptide murein units (uncrosslinked, middle of chain) [periplasm] + 0.000605 Two disacharide linked murein units, tripeptide crosslinked tetrapeptide (A2pm->D-ala) (middle of chain) [periplasm] + 0.005381 Two linked disacharide tetrapeptide murein units (uncrosslinked, middle of chain) [periplasm] + 0.005448 Two disacharide linked murein units, tetrapeptide corsslinked tetrapeptide (A2pm->D-ala) (middle of chain) [periplasm] + 0.000673 Three disacharide linked murein units (tetrapeptide crosslinked tetrapeptide (A2pm->D-ala) & tetrapeptide corsslinked tetrapeptide (A2pm->D-ala)) (middle of chain) [periplasm] + 0.001787 NAD(1-) [cytosol] + 4.5e-05 NADH(2-) [cytosol] + 0.000112 NADP(3-) [cytosol] + 0.000335 NADPH(4-) [cytosol] + 0.012379 ammonium [cytosol] + 0.000307 nickel(2+) [cytosol] + 0.044164 1,2-dihexadecanoyl-sn-glycero-3-phosphoethanolamine zwitterion [periplasm] + 0.03435 Phosphatidylethanolamine (dihexadec-9enoyl, n-C16:1) [periplasm] + 0.017704 Phosphatidylethanolamine (dioctadec-11-enoyl, n-C18:1) [periplasm] + 0.010599 Phosphatidylglycerol (dihexadecanoyl, n-C16:0) [periplasm] + 0.008244 Phosphatidylglycerol (dihexadec-9-enoyl, n-C16:1) [periplasm] + 0.004249 Phosphatidylglycerol (dioctadec-11-enoyl, n-C18:1) [periplasm] + 0.180021 L-phenylalanine zwitterion [cytosol] + 0.000223 ferroheme b(2-) [cytosol] + 0.214798 L-proline [cytosol] + 0.03327 1,4-butanediammonium [cytosol] + 0.000223 pyridoxal 5'-phosphate(2-) [cytosol] + 0.000223 ubiquinol-8 [cytosol] + 0.000223 riboflavin [cytosol] + 0.209684 L-serine [cytosol] + 0.000223 siroheme(8-) [cytosol] + 0.004126 sulfate [cytosol] + 0.006744 spermidine(3+) [cytosol] + 9.8e-05 succinyl-CoA(5-) [cytosol] + 0.000223 (6S)-5,6,7,8-tetrahydrofolate(2-) [cytosol] + 0.000223 thiamine(1+) diphosphate(3-) [cytosol] + 0.246506 L-threonine zwitterion [cytosol] + 0.055234 L-tryptophan zwitterion [cytosol] + 0.133993 L-tyrosine [cytosol] + 5.5e-05 ditrans,polycis-undecaprenyl diphosphate(3-) [cytosol] + 0.140101 UTP(4-) [cytosol] + 0.411184 L-valine zwitterion [cytosol] + 0.000324 zinc(2+) [cytosol] => 75.3772 ADP(3-) [cytosol] + 75.3772 hydron [cytosol] + 75.3732 hydrogenphosphate [cytosol] + 0.749831 diphosphate(3-) [cytosol]